One subsystem of AGORA 1.03 Raoultella planticola ATCC 33531, a genome-scale metabolic model of Raoultella planticola ATCC 33531: 6 reactions and 9 genes.

1. Sulfate adenyltransferase, EC 2.7.7.4
   ATP + GTP + H2O + sulfate → 5-adenylyl sulfate(2-) + GDP + phosphate + Diphosphate  (cytosol)
   Genes: g.242501.CDS.1041 and g.242501.CDS.1351

2. Taurine dioxygenase, EC 1.14.11.17
   2-Oxoglutarate + O2 + Taurine → Aminoacetaldehyde + CO2 + H+ + Sulfite + Succinate  (cytosol)
   Genes: g.242501.CDS.4948

3. Thiosulfate Sulfurtransferase
   hydrogen cyanide + thiosulfate(2-) ⇌ H+ + Sulfite + thiocyanate  (cytosol)
   Genes: g.242501.CDS.1095

4. FMN-dependent monooxygenase taurine
   Reduced FMN + O2 + Taurine → Aminoacetaldehyde + FMN + H2O + H+ + Sulfite  (cytosol)
   Genes: g.242501.CDS.1788 or g.242501.CDS.3408 or g.242501.CDS.4891

5. AMP,sulfite:thioredoxin-disulfide oxidoreductase(adenosine-5-phosphosulfate-forming)
   H2O + Phosphoadenosine phosphosulfate + Reduced thioredoxin → AMP + 2 H+ + phosphate + Sulfite + Oxidized thioredoxin  (cytosol)
   Genes: g.242501.CDS.1496 and unknown gene

6. Thioredoxin reductase (EC 1.8.1.9)
   H+ + NADPH + Oxidized thioredoxin ⇌ NADP+ + Reduced thioredoxin  (cytosol)
   Genes: g.242501.CDS.4171

Genes: g.242501.CDS.1496, g.242501.CDS.1041, g.242501.CDS.1351, g.242501.CDS.4948, g.242501.CDS.1788, g.242501.CDS.3408, g.242501.CDS.4891, g.242501.CDS.1095, g.242501.CDS.4171

Subsystem: Sulfur metabolism